A KEGG organism pathway
Organism: Bacillus paralicheniformis (Prokaryotes > Bacteria > Bacilli > Bacillus)
Projected from a reference pathway through KEGG orthologs, so not all of it need apply to this organism.

Reaction sequence 1:
(1) Pyruvate => (S)-2-Acetolactate. (S)-2-Acetolactate + CO2 <=> 2 Pyruvate (R00226, EC 2.2.1.6). Catalysed by acetolactate synthase I/II/III large subunit: ilvB (BaLi_c30580), alsS (BaLi_c38610); acetolactate synthase I/III small subunit: ilvH (BaLi_c30570).
(2) (S)-2-Acetolactate <=> 3-Hydroxy-3-methyl-2-oxobutanoic acid (R05071, EC 1.1.1.86). Catalysed by ketol-acid reductoisomerase: ilvC (BaLi_c30560).
(3) 3-Hydroxy-3-methyl-2-oxobutanoic acid => (R)-2,3-Dihydroxy-3-methylbutanoate. (R)-2,3-Dihydroxy-3-methylbutanoate + NADP+ <=> 3-Hydroxy-3-methyl-2-oxobutanoic acid + NADPH + H+ (R04440, EC 1.1.1.86). Catalysed by ketol-acid reductoisomerase: ilvC.
* Alternative to steps 2-3: (S)-2-Acetolactate => (R)-2,3-Dihydroxy-3-methylbutanoate. (R)-2,3-Dihydroxy-3-methylbutanoate + NADP+ <=> (S)-2-Acetolactate + NADPH + H+ (R04439, EC 1.1.1.86). Catalysed by ketol-acid reductoisomerase: ilvC.
(4) (R)-2,3-Dihydroxy-3-methylbutanoate => 3-Methyl-2-oxobutanoic acid. (R)-2,3-Dihydroxy-3-methylbutanoate <=> 3-Methyl-2-oxobutanoic acid + H2O (R04441, EC 4.2.1.9). Catalysed by dihydroxy-acid dehydratase: ilvD (BaLi_c24120).
(5) 3-Methyl-2-oxobutanoic acid <=> L-Valine. L-Valine + 2-Oxoglutarate <=> 3-Methyl-2-oxobutanoic acid + L-Glutamate (R01214, EC 2.6.1.42). Catalysed by branched-chain amino acid aminotransferase: BaLi_c30590, ywaA (BaLi_c40930).
(6) New starting compound: 2-Oxobutanoate => (S)-2-Aceto-2-hydroxybutanoate. Pyruvate + 2-Oxobutanoate <=> (S)-2-Aceto-2-hydroxybutanoate + CO2 (R08648, EC 2.2.1.6). Catalysed by acetolactate synthase I/II/III large subunit: ilvB, alsS; acetolactate synthase I/III small subunit: ilvH.
(7) (S)-2-Aceto-2-hydroxybutanoate <=> (R)-3-Hydroxy-3-methyl-2-oxopentanoate (R05069, EC 1.1.1.86). Catalysed by ketol-acid reductoisomerase: ilvC.
(8) (R)-3-Hydroxy-3-methyl-2-oxopentanoate => (R)-2,3-Dihydroxy-3-methylpentanoate. (R)-2,3-Dihydroxy-3-methylpentanoate + NADP+ <=> (R)-3-Hydroxy-3-methyl-2-oxopentanoate + NADPH + H+ (R05068, EC 1.1.1.86). Catalysed by ketol-acid reductoisomerase: ilvC.
(9) (R)-2,3-Dihydroxy-3-methylpentanoate => (S)-3-Methyl-2-oxopentanoic acid. (R)-2,3-Dihydroxy-3-methylpentanoate <=> (S)-3-Methyl-2-oxopentanoic acid + H2O (R05070, EC 4.2.1.9). Catalysed by dihydroxy-acid dehydratase: ilvD.
(10) (S)-3-Methyl-2-oxopentanoic acid <=> L-Isoleucine. L-Isoleucine + 2-Oxoglutarate <=> (S)-3-Methyl-2-oxopentanoic acid + L-Glutamate (R02199, EC 2.6.1.42). Catalysed by branched-chain amino acid aminotransferase: BaLi_c30590, ywaA.

Reaction sequence 2:
(1) Oxaloacetate + Acetyl-CoA => Citrate. Citrate + CoA <=> Acetyl-CoA + H2O + Oxaloacetate (R00351, EC 2.3.3.1, 2.3.3.5). Catalysed by citrate synthase: citA (BaLi_c11150), mmgD (BaLi_c41030); 2-methylcitrate synthase: citZ (BaLi_c31430).
(2) Citrate => Isocitrate. Citrate <=> cis-Aconitate + H2O (R01325, EC 4.2.1.3). Catalysed by aconitate hydratase A / 2-methylisocitrate dehydratase: citB (BaLi_c21130). Then: Isocitrate <=> cis-Aconitate + H2O (R01900, EC 4.2.1.3). Catalysed by aconitate hydratase A / 2-methylisocitrate dehydratase: citB. Alternatively: Citrate <=> Isocitrate (R01324, EC 4.2.1.3). Catalysed by aconitate hydratase A / 2-methylisocitrate dehydratase: citB.
(3) Isocitrate => 2-Oxoglutarate. Isocitrate + NADP+ <=> Oxalosuccinate + NADPH + H+ (R01899, EC 1.1.1.42). Catalysed by isocitrate dehydrogenase: icd (BaLi_c31420). Then: Oxalosuccinate <=> 2-Oxoglutarate + CO2 (R00268, EC 1.1.1.42). Catalysed by isocitrate dehydrogenase: icd. Alternatively: Isocitrate + NADP+ <=> 2-Oxoglutarate + CO2 + NADPH + H+ (R00267, EC 1.1.1.42). Catalysed by isocitrate dehydrogenase: icd.

Reaction sequence 3:
(1) L-Glutamate => N-Acetyl-L-glutamate. Acetyl-CoA + L-Glutamate <=> CoA + N-Acetyl-L-glutamate (R00259, EC 2.3.1.1). Catalysed by glutamate N-acetyltransferase / amino-acid N-acetyltransferase: argJ (BaLi_c13390).
(2) N-Acetyl-L-glutamate => N-Acetyl-L-glutamate 5-phosphate. ATP + N-Acetyl-L-glutamate <=> ADP + N-Acetyl-L-glutamate 5-phosphate (R02649, EC 2.7.2.8). Catalysed by acetylglutamate kinase: argB (BaLi_c13400).
(3) N-Acetyl-L-glutamate 5-phosphate => N-Acetyl-L-glutamate 5-semialdehyde. N-Acetyl-L-glutamate 5-semialdehyde + Orthophosphate + NADP+ <=> N-Acetyl-L-glutamate 5-phosphate + NADPH + H+ (R03443, EC 1.2.1.38). Catalysed by N-acetyl-gamma-glutamyl-phosphate reductase: argC (BaLi_c13380).
(4) N-Acetyl-L-glutamate 5-semialdehyde => N-Acetylornithine. N-Acetylornithine + 2-Oxoglutarate <=> N-Acetyl-L-glutamate 5-semialdehyde + L-Glutamate (R02283, EC 2.6.1.11). Catalysed by acetylornithine/N-succinyldiaminopimelate aminotransferase: argD (BaLi_c13410).
(5) N-Acetylornithine => L-Ornithine. N-Acetylornithine + H2O <=> Acetate + L-Ornithine (R00669, EC 3.5.1.16). Catalysed by acetylornithine deacetylase: yodQ (BaLi_c23810). Alternatively: N-Acetylornithine + L-Glutamate <=> L-Ornithine + N-Acetyl-L-glutamate (R02282, EC 2.3.1.35). Catalysed by glutamate N-acetyltransferase / amino-acid N-acetyltransferase: argJ.

Reaction sequence 4:
(1) 3-Methyl-2-oxobutanoic acid + Acetyl-CoA => alpha-Isopropylmalate. alpha-Isopropylmalate + CoA <=> Acetyl-CoA + 3-Methyl-2-oxobutanoic acid + H2O (R01213, EC 2.3.3.13). Catalysed by 2-isopropylmalate synthase: leuA (BaLi_c30550).
(2) alpha-Isopropylmalate => (2R,3S)-3-Isopropylmalate. alpha-Isopropylmalate <=> 2-Isopropylmaleate + H2O (R03968, EC 4.2.1.33). Catalysed by 3-isopropylmalate/(R)-2-methylmalate dehydratase large subunit: leuC (BaLi_c30530); 3-isopropylmalate/(R)-2-methylmalate dehydratase small subunit: leuD (BaLi_c30520). Then: (2R,3S)-3-Isopropylmalate <=> 2-Isopropylmaleate + H2O (R04001, EC 4.2.1.33). Catalysed by 3-isopropylmalate/(R)-2-methylmalate dehydratase large subunit: leuC; 3-isopropylmalate/(R)-2-methylmalate dehydratase small subunit: leuD.
(3) (2R,3S)-3-Isopropylmalate => 4-Methyl-2-oxopentanoate. (2R,3S)-3-Isopropylmalate + NAD+ <=> (2S)-2-Isopropyl-3-oxosuccinate + NADH + H+ (R04426, EC 1.1.1.85). Catalysed by 3-isopropylmalate dehydrogenase: leuB (BaLi_c30540). Then: 4-Methyl-2-oxopentanoate + CO2 <=> (2S)-2-Isopropyl-3-oxosuccinate (R01652). Non-enzymatic.

Reaction sequence 5 (genes listed for only part of it):
(1) L-Aspartate => 4-Phospho-L-aspartate. ATP + L-Aspartate <=> ADP + 4-Phospho-L-aspartate (R00480, EC 2.7.2.4). Catalysed by aspartate kinase: yclM (BaLi_c04830), dapG (BaLi_c19350), lysC (BaLi_c30780).
(2) 4-Phospho-L-aspartate => L-Aspartate 4-semialdehyde. L-Aspartate 4-semialdehyde + Orthophosphate + NADP+ <=> 4-Phospho-L-aspartate + NADPH + H+ (R02291, EC 1.2.1.11). Catalysed by aspartate-semialdehyde dehydrogenase: asd (BaLi_c19340).
(3) L-Aspartate 4-semialdehyde => L-2,4-Diaminobutanoate. L-Glutamate + L-Aspartate 4-semialdehyde <=> 2-Oxoglutarate + L-2,4-Diaminobutanoate (R06977, EC 2.6.1.76). Catalysed by diaminobutyrate-2-oxoglutarate transaminase: rhbA (BaLi_c13150).
(4) L-2,4-Diaminobutanoate => N(gamma)-Acetyldiaminobutyrate. Reaction R06978. No gene is listed for this step.
(5) N(gamma)-Acetyldiaminobutyrate => Ectoine. Reaction R06979. No gene is listed for this step.

Reaction sequence 6 (genes listed for only part of it):
(1) Pyruvate => (R)-2-Methylmalate. Reaction R07399. No gene is listed for this step.
(2) (R)-2-Methylmalate => 2-Methylmaleate. (R)-2-Methylmalate <=> 2-Methylmaleate + H2O (R03896, EC 4.2.1.35). Catalysed by 3-isopropylmalate/(R)-2-methylmalate dehydratase large subunit: leuC; 3-isopropylmalate/(R)-2-methylmalate dehydratase small subunit: leuD.
(3) 2-Methylmaleate => D-erythro-3-Methylmalate. 2-Methylmaleate + H2O <=> D-erythro-3-Methylmalate (R03898, EC 4.2.1.35). Catalysed by 3-isopropylmalate/(R)-2-methylmalate dehydratase large subunit: leuC; 3-isopropylmalate/(R)-2-methylmalate dehydratase small subunit: leuD.
(4) D-erythro-3-Methylmalate => 2-Oxobutanoate. 2-Oxobutanoate + CO2 + NADH + H+ <=> D-erythro-3-Methylmalate + NAD+ (R00994, EC 1.1.1.85). Catalysed by 3-isopropylmalate dehydrogenase: leuB.

Further reactions:
* Links 2-Oxoglutarate + L-Phenylalanine and L-Glutamate + Phenylpyruvate. L-Phenylalanine + 2-Oxoglutarate <=> Phenylpyruvate + L-Glutamate (R00694, EC 2.6.1.1). Catalysed by aspartate aminotransferase: aspB (BaLi_c24600).
* Links 2-Oxoglutarate + L-Tyrosine and L-Glutamate + 3-(4-Hydroxyphenyl)pyruvate. L-Tyrosine + 2-Oxoglutarate <=> 3-(4-Hydroxyphenyl)pyruvate + L-Glutamate (R00734, EC 2.6.1.1). Catalysed by aspartate aminotransferase: aspB.
* 2-Oxoglutarate => Succinyl-CoA. 2-Oxoglutarate + CoA + NAD+ <=> Succinyl-CoA + CO2 + NADH + H+ (R08549, EC 1.2.1.105). Catalysed by 2-oxoglutarate dehydrogenase E1 component: odhA (BaLi_c23450); dihydrolipoyl dehydrogenase: acoL (BaLi_c09560), pdhD (BaLi_c17120), lpdV (BaLi_c26670); 2-oxoglutarate dehydrogenase E2 component (dihydrolipoamide succinyltransferase): odhB (BaLi_c23440).
* 2-Oxoadipate => Glutaryl-CoA. 2-Oxoadipate + CoA + NAD+ <=> Glutaryl-CoA + CO2 + NADH + H+ (R01933, EC 1.2.1.-). Catalysed by dihydrolipoyl dehydrogenase: acoL, pdhD, lpdV; 2-oxoglutarate dehydrogenase E2 component (dihydrolipoamide succinyltransferase): odhB.
* Pyruvate => Acetyl-CoA. Pyruvate + CoA + NAD+ <=> Acetyl-CoA + CO2 + NADH + H+ (R00209, EC 1.2.1.104). Catalysed by pyruvate dehydrogenase E1 component subunit alpha: pdhA (BaLi_c17090); pyruvate dehydrogenase E1 component subunit beta: pdhB (BaLi_c17100); dihydrolipoyl dehydrogenase: acoL, pdhD, lpdV; pyruvate dehydrogenase E2 component (dihydrolipoyllysine-residue acetyltransferase): acoC (BaLi_c09550), pdhC (BaLi_c17110).
* (S)-2-Acetolactate => (R)-Acetoin. (S)-2-Acetolactate <=> (R)-Acetoin + CO2 (R02948, EC 4.1.1.5). Catalysed by acetolactate decarboxylase: alsD (BaLi_c38600).
* 3-Methyl-2-oxobutanoic acid => 2-Methylpropanoyl-CoA. 3-Methyl-2-oxobutanoic acid + CoA + NAD+ <=> 2-Methylpropanoyl-CoA + CO2 + NADH + H+ (R01210, EC 1.2.1.25). Catalysed by 2-oxoisovalerate dehydrogenase E1 component subunit alpha: bkdAA (BaLi_c26660); 2-oxoisovalerate dehydrogenase E1 component subunit beta: bkdAB (BaLi_c26650); dihydrolipoyl dehydrogenase: acoL, pdhD, lpdV; 2-oxoisovalerate dehydrogenase E2 component (dihydrolipoyl transacylase): bkdB (BaLi_c26640).
* 2-Oxobutanoate <=> (S)-2-Aminobutanoate. (S)-2-Aminobutanoate + 2-Oxoglutarate <=> 2-Oxobutanoate + L-Glutamate (R10991, EC 2.6.1.42). Catalysed by branched-chain amino acid aminotransferase: BaLi_c30590, ywaA.
* (S)-3-Methyl-2-oxopentanoic acid => (S)-2-Methylbutanoyl-CoA. (S)-3-Methyl-2-oxopentanoic acid + CoA + NAD+ <=> (S)-2-Methylbutanoyl-CoA + CO2 + NADH + H+ (R03171, EC 1.2.1.25). Catalysed by 2-oxoisovalerate dehydrogenase E1 component subunit alpha: bkdAA; 2-oxoisovalerate dehydrogenase E1 component subunit beta: bkdAB; dihydrolipoyl dehydrogenase: acoL, pdhD, lpdV; 2-oxoisovalerate dehydrogenase E2 component (dihydrolipoyl transacylase): bkdB.
* Oxaloacetate <=> L-Aspartate. L-Aspartate + 2-Oxoglutarate <=> Oxaloacetate + L-Glutamate (R00355, EC 2.6.1.1). Catalysed by aspartate aminotransferase: aspB.
* alpha-Isopropylmalate => (2R,3S)-3-Isopropylmalate. (2R,3S)-3-Isopropylmalate <=> alpha-Isopropylmalate (R10170, EC 4.2.1.33). Catalysed by 3-isopropylmalate/(R)-2-methylmalate dehydratase large subunit: leuC; 3-isopropylmalate/(R)-2-methylmalate dehydratase small subunit: leuD.
* (2R,3S)-3-Isopropylmalate => 4-Methyl-2-oxopentanoate. (2R,3S)-3-Isopropylmalate + NAD+ <=> 4-Methyl-2-oxopentanoate + CO2 + NADH + H+ (R10052, EC 1.1.1.85). Catalysed by 3-isopropylmalate dehydrogenase: leuB.
* 4-Methyl-2-oxopentanoate <=> L-Leucine. L-Leucine + 2-Oxoglutarate <=> 4-Methyl-2-oxopentanoate + L-Glutamate (R01090, EC 2.6.1.42). Catalysed by branched-chain amino acid aminotransferase: BaLi_c30590, ywaA.
* 4-Methyl-2-oxopentanoate => 3-Methylbutanoyl-CoA. 4-Methyl-2-oxopentanoate + CoA + NAD+ <=> 3-Methylbutanoyl-CoA + CO2 + NADH + H+ (R01651, EC 1.2.1.25). Catalysed by 2-oxoisovalerate dehydrogenase E1 component subunit alpha: bkdAA; 2-oxoisovalerate dehydrogenase E1 component subunit beta: bkdAB; dihydrolipoyl dehydrogenase: acoL, pdhD, lpdV; 2-oxoisovalerate dehydrogenase E2 component (dihydrolipoyl transacylase): bkdB.
* 2-(2'-Methylthio)ethylmalic acid <=> 3-(2'-Methylthio)ethylmalic acid (R08620, EC 4.2.1.170). Catalysed by 3-isopropylmalate/(R)-2-methylmalate dehydratase large subunit: leuC.
* Links 2-Oxo-5-methylthiopentanoic acid and Homomethionine. 2-Oxo-5-methylthiopentanoic acid + L-Amino acid <=> Homomethionine + 2-Oxo acid (R08622, EC 2.6.1.-). Catalysed by branched-chain amino acid aminotransferase: BaLi_c30590, ywaA.
* 2-(3'-Methylthio)propylmalic acid <=> 3-(3'-Methylthio)propylmalic acid (R08624, EC 4.2.1.170). Catalysed by 3-isopropylmalate/(R)-2-methylmalate dehydratase large subunit: leuC.
* Links 2-Oxo-6-methylthiohexanoic acid and Dihomomethionine. 2-Oxo-6-methylthiohexanoic acid + L-Amino acid <=> Dihomomethionine + 2-Oxo acid (R08626, EC 2.6.1.-). Catalysed by branched-chain amino acid aminotransferase: BaLi_c30590, ywaA.
* 2-(4'-Methylthio)butylmalic acid <=> 3-(4'-Methylthio)butylmalic acid (R08628, EC 4.2.1.170). Catalysed by 3-isopropylmalate/(R)-2-methylmalate dehydratase large subunit: leuC.
* 2-(5'-Methylthio)pentylmalic acid <=> 3-(5'-Methylthio)pentylmalic acid (R08634, EC 4.2.1.170). Catalysed by 3-isopropylmalate/(R)-2-methylmalate dehydratase large subunit: leuC.
* 2-(6'-Methylthio)hexylmalic acid <=> 3-(6'-Methylthio)hexylmalic acid (R08641, EC 4.2.1.170). Catalysed by 3-isopropylmalate/(R)-2-methylmalate dehydratase large subunit: leuC.
* 2-(7'-Methylthio)heptylmalic acid <=> 3-(7'-Methylthio)heptylmalic acid (R08645, EC 4.2.1.170). Catalysed by 3-isopropylmalate/(R)-2-methylmalate dehydratase large subunit: leuC.

This pathway is 2-Oxocarboxylic acid metabolism - Bacillus paralicheniformis.
KEGG pathway blh01210
Class: Pathway map

2-Oxocarboxylic acids, also called 2-oxo acids and alpha-keto acids, are the most elementary set of metabolites that includes pyruvate (2-oxopropanoate), 2-oxobutanoate, oxaloacetate (2-oxosuccinate) and 2-oxoglutarate. This diagram illustrates the architecture of chain extension and modification reaction modules for 2-oxocarboxylic acids. The chain extension module RM001 is a tricarboxylic pathway where acetyl-CoA derived carbon is used to extend the chain length by one. The chain modification modules RM002 (including RM032) and RM033, together with a reductive amination step (RC00006 or RC00036), generate basic and branched-chain amino acids, respectively. The modification module RM030 is used in the biosynthesis of glucosinolates, a class of plant secondary metabolites, for conversion to oxime followed by addition of thio-glucose moiety. Furthermore, the chain extension from 2-oxoadipate to 2-oxosuberate is followed by coenzyme B biosynthesis in methonogenic archaea.

Modules complete in this genome:
* Valine/isoleucine biosynthesis, pyruvate => valine / 2-oxobutanoate => isoleucine (M00019)
* Ornithine biosynthesis, glutamate => ornithine (M00028)
* Citrate cycle, first carbon oxidation, oxaloacetate => 2-oxoglutarate (M00010)
* Citrate cycle, second carbon oxidation, 2-oxoglutarate => oxaloacetate (M00011)
* Leucine biosynthesis, 2-oxoisovalerate => 2-oxoisocaproate (M00432)
* Pyruvate oxidation, pyruvate => acetyl-CoA (M00307)
